Path2Models BMID000000141514: Methane metabolism
Organism: Sulfolobus islandicus (strain Y.G.57.14 / Yellowstone #1)
23 reactions and 75 genes.
The model assigns no subsystems; reactions are grouped by the KEGG pathway of their KEGG reaction, so a group may be only a fragment of its pathway. Arrows are two-way because the pipeline did not curate directions.

- D-fructofuranose 1,6-bisphosphate(4-) <=> D-glyceraldehyde 3-phosphate + glycerone phosphate in the intracellular. D-fructose-1,6-bisphosphate D-glyceraldehyde-3-phosphate-lyase (glycerone-phosphate-forming) (EC 4.1.2.13), encoded by fbp [YG5714_1931] or YG5714_RS11155 [YG5714_2265] or MetaCyc_GHF0_2357_MONOMER.
- H2O + D-fructofuranose 1,6-bisphosphate(4-) <=> beta-D-fructofuranose 6-phosphate(2-) + phosphate in the intracellular. D-Fructose-1,6-bisphosphate 1-phosphohydrolase (EC 3.1.3.11), encoded by fbp [YG5714_1931].
- beta-D-fructofuranose 6-phosphate(2-) <=> D-arabino-hex-3-ulose 6-phosphate(2-) in the intracellular. D-arabino-hex-3-ulose-6-phosphate isomerase (EC 5.3.1.27), encoded by hxlB [YG5714_2110] or MetaCyc_GHF0_2195_MONOMER.
- D-ribulose 5-phosphate(2-) + formaldehyde <=> D-arabino-hex-3-ulose 6-phosphate(2-) in the intracellular. D-arabino-hex-3-ulose-6-phosphate formaldehyde-lyase (D-ribulose-5-phosphate-forming) (EC 4.1.2.-, 4.1.2.43), encoded by YG5714_RS10085 [YG5714_2053].
- H(+) + D-fructofuranose 1,6-bisphosphate(4-) + ADP <=> ATP + beta-D-fructofuranose 6-phosphate(2-) in the intracellular. ATP:D-fructose-6-phosphate 1-phosphotransferase (EC 2.7.1.11), encoded by fbp [YG5714_1931].
- diphosphate(3-) + AMP + acetyl-CoA(4-) <=> CoA + acetate + ATP in the intracellular. Acetate:CoA ligase (AMP-forming) (EC 6.2.1.1), encoded by YG5714_RS00160 [YG5714_0033] or YG5714_RS02890 [YG5714_0584] or YG5714_RS02935 [YG5714_0595] or YG5714_RS03770 [YG5714_0775] or YG5714_RS04040 [YG5714_0831] or YG5714_RS04855 [YG5714_0994] or YG5714_RS04955 [YG5714_1014] or acs [YG5714_2596] or MetaCyc_GHF0_836_MONOMER or MetaCyc_GHF0_2696_MONOMER.
- H(+) + oxaloacetate + phosphate <=> CO(2) + H2O + phosphoenolpyruvate in the intracellular. phosphate:oxaloacetate carboxy-lyase (adding phosphate;phosphoenolpyruvate-forming) (EC 4.1.1.31), encoded by ppcA [YG5714_0069] or YG5714_RS01950 [YG5714_0393].
- H(+) + CO(2) + reduced ferredoxin + acetyl-CoA(4-) <=> CoA + oxidized ferredoxin + pyruvate in the intracellular. pyruvate:ferredoxin 2-oxidoreductase (CoA-acetylating) (EC 1.2.7.-, 1.2.7.1), encoded by YG5714_RS01775 [YG5714_0360] or YG5714_RS01780 [YG5714_0361] or YG5714_RS01785 [YG5714_0362] or YG5714_RS01840 [YG5714_0373] or YG5714_RS01845 [YG5714_0374] or YG5714_RS01850 [YG5714_0375] or YG5714_RS01855 [YG5714_0376] or YG5714_RS13340 [YG5714_2728] or YG5714_RS13345 [YG5714_2729] or YG5714_RS13350 [YG5714_2730] or porB [YG5714_2731] or YG5714_RS03890 [YG5714_0799] or YG5714_RS03900 [YG5714_0801] or YG5714_RS03905 [YG5714_0802] or YG5714_RS03910 [YG5714_0803] or YG5714_RS05330 [YG5714_1101] or YG5714_RS13225 [YG5714_2705] or YG5714_RS13230 [YG5714_2706] or YG5714_RS14295 [YG5714_2924] or MetaCyc_GHF0_367_MONOMER or MetaCyc_GHF0_383_MONOMER or MetaCyc_GHF0_384_MONOMER or MetaCyc_GHF0_2829_MONOMER or MetaCyc_GHF0_2830_MONOMER or MetaCyc_GHF0_2832_MONOMER.
- H2O + pyruvate + ATP <=> 2 H(+) + AMP + phosphoenolpyruvate + phosphate in the intracellular. ATP:pyruvate,water phosphotransferase (EC 2.7.9.2), encoded by ppsA [YG5714_1330] or pyk [YG5714_1227] or MetaCyc_GHF0_1375_MONOMER or MetaCyc_GHF0_2728_MONOMER.
- H2O + phosphoenolpyruvate <=> 2-phospho-D-glycerate in the intracellular. 2-phospho-D-glycerate hydro-lyase (phosphoenolpyruvate-forming) (EC 4.2.1.11), encoded by eno [YG5714_1302] or MetaCyc_GHF0_1346_MONOMER.
- 3-phospho-D-glycerate <=> 2-phospho-D-glycerate in the intracellular. 2-Phospho-D-glycerate 2,3-phosphomutase (EC 5.4.2.1, 5.4.2.4), encoded by YG5714_RS00255 [YG5714_0053] or YG5714_RS08800 [YG5714_1803] or MetaCyc_GHF0_53_MONOMER or MetaCyc_GHF0_1867_MONOMER.
- H(+) + 2-phospho-D-glycerate + ADP <=> D-glycerate + ATP in the intracellular. ATP:(R)-glycerate 2-phosphotransferase (EC 2.7.1.165, 2.7.1.31), encoded by YG5714_RS07210 [YG5714_1475] or MetaCyc_GHF0_1530_MONOMER.
- H(+) + NADH(2-) + 3-hydroxypyruvate <=> D-glycerate + NAD(+) in the intracellular. D-Glycerate:NAD+ 2-oxidoreductase (EC 1.1.1.26, 1.1.1.29, 1.1.1.79, 1.1.1.81), no gene assigned.
- H(+) + NADH(2-) + oxaloacetate <=> NAD(+) + (S)-malate in the intracellular. (S)-malate:NAD+ oxidoreductase (EC 1.1.1.299, 1.1.1.37, 1.1.1.38), encoded by YG5714_RS14205 [YG5714_2905] or MetaCyc_GHF0_1645_MONOMER.
- H(+) + NADH(2-) + 3-phospho-hydroxypyruvate <=> 3-phospho-D-glycerate + NAD(+) in the intracellular. 3-Phospho-D-glycerate:NAD+ 2-oxidoreductase (EC 1.1.1.95), encoded by YG5714_RS06395 [YG5714_1310].
- H(+) + NADH(2-) + 3-sulfonatopyruvate(2-) <=> (R)-3-sulfolactate + NAD(+) in the intracellular. (R)-2-hydroxyacid:NAD+ oxidoreductase (EC 1.1.1.-, 1.1.1.272, 1.1.1.337), encoded by YG5714_RS02200 [YG5714_0445].
- formate + NAD(+) <=> NADH(2-) + CO(2) in the intracellular. Formate:NAD+ oxidoreductase (EC 1.2.1.2), encoded by fdhF [YG5714_1188] or fdhF [YG5714_2625] or MetaCyc_GHF0_1226_MONOMER or MetaCyc_GHF0_2725_MONOMER.
- formate + NADP(+) <=> CO(2) + NADPH in the intracellular. formate:NADP+ oxidoreductase (EC 1.2.1.2, 1.2.1.43), encoded by fdhF [YG5714_1188] or fdhF [YG5714_2625] or MetaCyc_GHF0_1226_MONOMER or MetaCyc_GHF0_2725_MONOMER.
- methanophenazine + coenzyme M + Coenzyme B <=> CoM-S-S-CoB(4-) + dihydromethanophenazine in the intracellular. Coenzyme B:coenzyme M:methanophenazine oxidoreductase (EC 1.8.98.1), encoded by YG5714_RS05285 [YG5714_1092] or YG5714_RS05290 [YG5714_1093] or YG5714_RS05300 [YG5714_1095] or YG5714_RS05305 [YG5714_1096] or YG5714_RS05310 [YG5714_1097].
- (6R)-5,10-methylenetetrahydrofolate + H2O + glycine <=> L-serine + (6S)-5,6,7,8-tetrahydrofolate in the intracellular. 5,10-Methylenetetrahydrofolate:glycine hydroxymethyltransferase (EC 2.1.2.1), encoded by glyA [YG5714_1587] or gcvT [YG5714_1296] or MetaCyc_GHF0_1644_MONOMER.
- H2O + glycine + 5,10-methylenetetrahydromethanopterin(3-) <=> L-serine + 5,6,7,8-tetrahydromethanopterin(3-) in the intracellular. 5,10-methylenetetrahydromethanopterin:glycine hydroxymethyltransferase (EC 2.1.2.-, 2.1.2.1), encoded by glyA [YG5714_1587].
- H(+) + acetyl-CoA(4-) + 5,6,7,8-tetrahydromethanopterin(3-) <=> CoA + 5-methyl-5,6,7,8-tetrahydromethanopterin + carbon monoxide(1+) in the intracellular. carbon monoxide dehydrogenase/acetyl-CoA synthase (CODH/ACS) (EC 1.2.7.4, 1.2.99.2, 2.1.1.245, 2.3.1.-, 2.3.1.169), encoded by cutC [YG5714_0227] or cutB [YG5714_0228] or YG5714_RS04115 [YG5714_0849] or YG5714_RS04120 [YG5714_0850] or cutA [YG5714_2849] or cutC [YG5714_2850] or cutB [YG5714_2851].
- L-serine + glyoxylate <=> glycine + 3-hydroxypyruvate in the intracellular. L-Serine:glyoxylate aminotransferase (EC 2.6.1.45), encoded by glyA [YG5714_1587].